Purine synthesis in Streptococcus pneumoniae GA49138
Subsystem of AGORA2 Streptococcus pneumoniae GA49138, a genome-scale metabolic model of Streptococcus pneumoniae GA49138, version 2.01. It holds 11 reactions and 10 genes.

1. adenylsuccinate lyase (ADSL1r), EC 4.3.2.2
   N6-(1,2-Dicarboxyethyl)-AMP ⇌ AMP + Fumarate  (cytosol)
   Genes: SPAR110_RS03425

2. adenylosuccinate lyase (ADSL2r), EC 4.3.2.2
   (S)-2-[5-Amino-1-(5-phospho-D-ribosyl)imidazole-4-carboxamido]succinate ⇌ 5-Amino-1-(5-Phospho-D-ribosyl)imidazole-4-carboxamide + Fumarate  (cytosol)
   Genes: SPAR110_RS03425

3. Phosphoribosylaminoimidazolecarboxamide Formyltransferase (AICART), EC 2.1.2.3
   10-Formyltetrahydrofolate + 5-Amino-1-(5-Phospho-D-ribosyl)imidazole-4-carboxamide ⇌ 5-Formamido-1-(5-phospho-D-ribosyl)imidazole-4-carboxamide + 5,6,7,8-Tetrahydrofolate  (cytosol)
   Genes: 760851.3.2196_12.peg

4. IMP Cyclohydrolase (IMPC), EC 2.1.2.3, 3.5.4.10
   H2O + IMP ⇌ 5-Formamido-1-(5-phospho-D-ribosyl)imidazole-4-carboxamide  (cytosol)
   Genes: 760851.3.2196_12.peg

5. Glutamine Phosphoribosyldiphosphate Amidotransferase (GLUPRT), EC 2.4.2.14
   L-glutamine + H2O + 5-Phospho-alpha-D-ribose 1-diphosphate → L-glutamate + Diphosphate + 5-Phospho-beta-D-ribosylamine  (cytosol)

6. phosphoribosylglycinamide synthetase (PRAGS), EC 6.3.4.13
   ATP + Glycine + 5-Phospho-beta-D-ribosylamine → ADP + N1-(5-Phospho-D-ribosyl)glycinamide + H+ + phosphate  (cytosol)
   Genes: 760851.3.2197.peg

7. phosphoribosylglycinamide formyltransferase, irreversible (GARFTi), EC 2.1.2.2
   10-Formyltetrahydrofolate + N1-(5-Phospho-D-ribosyl)glycinamide → N2-Formyl-N1-(5-phospho-D-ribosyl)glycinamide + H+ + 5,6,7,8-Tetrahydrofolate  (cytosol)
   Genes: 760851.3.2195_3.peg

8. Phosphoribosylformylglycinamidine Synthase (PRFGS), EC 6.3.5.3
   ATP + N2-Formyl-N1-(5-phospho-D-ribosyl)glycinamide + L-glutamine + H2O → ADP + 2-(Formamido)-N1-(5-phospho-D-ribosyl)acetamidine + L-glutamate + H+ + phosphate  (cytosol)
   Genes: unknown gene and SPAR110_RS03410 and SPAR110_RS03410

9. phosphoribosylaminoimidazole synthase (PRAIS), EC 6.3.3.1
   ATP + 2-(Formamido)-N1-(5-phospho-D-ribosyl)acetamidine → ADP + 5-amino-1-(5-phospho-D-ribosyl)imidazole + 2 H+ + phosphate  (cytosol)
   Genes: 760851.3.2194_8.peg

10. Phosphoribosylaminoimidazole carboxylase (AIRC4), EC 4.1.1.21
   5-amino-1-(5-phospho-D-ribosyl)imidazole + ATP + Bicarbonate → 5-amino-1-(5-phospho-D-ribosyl)imidazole-4-carboxylate + ADP + H+ + phosphate  (cytosol)
   Genes: 760851.3.2200_9.peg or 760851.3.33_9.peg

11. phosphoribosylaminoimidazolesuccinocarboxamide synthase (PRASCSi), EC 6.3.2.6
   5-amino-1-(5-phospho-D-ribosyl)imidazole-4-carboxylate + L-aspartate + ATP → (S)-2-[5-Amino-1-(5-phospho-D-ribosyl)imidazole-4-carboxamido]succinate + ADP + H+ + phosphate  (cytosol)
   Genes: 760851.3.31_10.peg or 760851.3.32_10.peg